Pathway: Carbon metabolism - Bacillus thuringiensis serovar finitimus YBT-020
KEGG pathway btf01200
Organism: Bacillus thuringiensis serovar finitimus YBT-020 (Prokaryotes > Bacteria > Bacilli > Bacillus)
Projected from a reference pathway through KEGG orthologs, so not all of it need apply to this organism.
Class: Pathway map

## Pentose phosphate pathway (Pentose phosphate cycle) (module M00004, complete in this genome)
1) beta-D-Glucose 6-phosphate => D-Glucono-1,5-lactone 6-phosphate. beta-D-Glucose 6-phosphate + NADP+ <=> D-Glucono-1,5-lactone 6-phosphate + NADPH + H+ (R02736, EC 1.1.1.363, 1.1.1.49). Catalysed by glucose-6-phosphate 1-dehydrogenase: YBT020_16670. Alternatively: beta-D-Glucose 6-phosphate + NAD+ <=> D-Glucono-1,5-lactone 6-phosphate + NADH + H+ (R10907, EC 1.1.1.363). Catalysed by glucose-6-phosphate 1-dehydrogenase: YBT020_16670.
2) D-Glucono-1,5-lactone 6-phosphate => 6-Phospho-D-gluconate. D-Glucono-1,5-lactone 6-phosphate + H2O <=> 6-Phospho-D-gluconate (R02035, EC 3.1.1.31). Catalysed by 6-phosphogluconolactonase: YBT020_16640.
3) 6-Phospho-D-gluconate => D-Ribulose 5-phosphate. 6-Phospho-D-gluconate + NADP+ <=> D-Ribulose 5-phosphate + CO2 + NADPH + H+ (R01528, EC 1.1.1.44). Catalysed by 6-phosphogluconate dehydrogenase: YBT020_00820, YBT020_16660. Alternatively: 6-Phospho-D-gluconate + NAD+ <=> D-Ribulose 5-phosphate + CO2 + NADH + H+ (R10221, EC 1.1.1.343). Catalysed by 6-phosphogluconate dehydrogenase: YBT020_00820, YBT020_16660.
4) D-Ribulose 5-phosphate <=> D-Xylulose 5-phosphate (R01529, EC 5.1.3.1). Catalysed by ribulose-phosphate 3-epimerase: YBT020_18950.
5) From the product of step 3: D-Ribulose 5-phosphate <=> D-Ribose 5-phosphate. D-Ribose 5-phosphate <=> D-Ribulose 5-phosphate (R01056, EC 5.3.1.6). Catalysed by ribose 5-phosphate isomerase A: YBT020_13940; ribose 5-phosphate isomerase B: YBT020_26515.
6) D-Ribose 5-phosphate + D-Xylulose 5-phosphate <=> Sedoheptulose 7-phosphate + D-Glyceraldehyde 3-phosphate. Sedoheptulose 7-phosphate + D-Glyceraldehyde 3-phosphate <=> D-Ribose 5-phosphate + D-Xylulose 5-phosphate (R01641, EC 2.2.1.1). Catalysed by transketolase: YBT020_16665, YBT020_18070.
7) Sedoheptulose 7-phosphate + D-Glyceraldehyde 3-phosphate <=> D-Erythrose 4-phosphate + D-Fructose 6-phosphate (R08575, EC 2.2.1.2). Catalysed by transaldolase: YBT020_03620, YBT020_16655.
8) D-Erythrose 4-phosphate + D-Xylulose 5-phosphate <=> D-Fructose 6-phosphate + D-Glyceraldehyde 3-phosphate. D-Fructose 6-phosphate + D-Glyceraldehyde 3-phosphate <=> D-Erythrose 4-phosphate + D-Xylulose 5-phosphate (R01067, EC 2.2.1.1). Catalysed by transketolase: YBT020_16665, YBT020_18070.
9) D-Fructose 6-phosphate <=> alpha-D-Glucose 6-phosphate. alpha-D-Glucose 6-phosphate <=> D-Fructose 6-phosphate (R13199, EC 5.3.1.9). Catalysed by glucose-6-phosphate isomerase: pgi (YBT020_24055).
10) alpha-D-Glucose 6-phosphate <=> beta-D-Glucose 6-phosphate (R02739, EC 5.3.1.9). Catalysed by glucose-6-phosphate isomerase: pgi.

## Glycolysis (Embden-Meyerhof pathway), glucose => pyruvate (module M00001, complete in this genome)
1) alpha-D-Glucose => alpha-D-Glucose 6-phosphate. ATP + alpha-D-Glucose <=> ADP + alpha-D-Glucose 6-phosphate (R01786, EC 2.7.1.2). Catalysed by glucokinase: YBT020_10415, YBT020_21005.
2) alpha-D-Glucose 6-phosphate <=> D-Fructose 6-phosphate. Reaction R13199 (pgi), as in step 9 of module M00004.
3) D-Fructose 6-phosphate => D-Fructose 1,6-bisphosphate. ATP + D-Fructose 6-phosphate <=> ADP + D-Fructose 1,6-bisphosphate (R00756, EC 2.7.1.11). Catalysed by 6-phosphofructokinase 1: YBT020_22615.
4) D-Fructose 1,6-bisphosphate <=> Glycerone phosphate + D-Glyceraldehyde 3-phosphate (R01068, EC 4.1.2.13). Catalysed by fructose-bisphosphate aldolase, class II: YBT020_26615.
5) Glycerone phosphate <=> D-Glyceraldehyde 3-phosphate. D-Glyceraldehyde 3-phosphate <=> Glycerone phosphate (R01015, EC 5.3.1.1). Catalysed by triosephosphate isomerase (TIM): tpiA (YBT020_25365).
6) D-Glyceraldehyde 3-phosphate <=> 3-Phospho-D-glyceroyl phosphate. D-Glyceraldehyde 3-phosphate + Orthophosphate + NAD+ <=> 3-Phospho-D-glyceroyl phosphate + NADH + H+ (R01061, EC 1.2.1.12, 1.2.1.59). Catalysed by glyceraldehyde 3-phosphate dehydrogenase (phosphorylating): YBT020_25375; glyceraldehyde-3-phosphate dehydrogenase (NAD(P)+) (phosphorylating): YBT020_22535. Alternatively: D-Glyceraldehyde 3-phosphate + Orthophosphate + NADP+ <=> 3-Phospho-D-glyceroyl phosphate + NADPH + H+ (R01063, EC 1.2.1.59). Catalysed by glyceraldehyde-3-phosphate dehydrogenase (NAD(P)+) (phosphorylating): YBT020_22535.
7) 3-Phospho-D-glyceroyl phosphate <=> 3-Phospho-D-glycerate. ATP + 3-Phospho-D-glycerate <=> ADP + 3-Phospho-D-glyceroyl phosphate (R01512, EC 2.7.2.3). Catalysed by phosphoglycerate kinase: pgk (YBT020_25370).
8) 3-Phospho-D-glycerate <=> 2-Phospho-D-glycerate. 2-Phospho-D-glycerate <=> 3-Phospho-D-glycerate (R01518, EC 5.4.2.11, 5.4.2.12). Catalysed by 2,3-bisphosphoglycerate-dependent phosphoglycerate mutase: YBT020_09155, YBT020_10765, gpmA (YBT020_12590), YBT020_18345, YBT020_24670; 2,3-bisphosphoglycerate-independent phosphoglycerate mutase: YBT020_25360.
9) 2-Phospho-D-glycerate <=> Phosphoenolpyruvate. 2-Phospho-D-glycerate <=> Phosphoenolpyruvate + H2O (R00658, EC 4.2.1.11). Catalysed by enolase 1/2/3: eno (YBT020_25355).
10) Phosphoenolpyruvate => Pyruvate. ATP + Pyruvate <=> ADP + Phosphoenolpyruvate (R00200, EC 2.7.1.40). Catalysed by pyruvate kinase: YBT020_16405, YBT020_22610.

## Citrate cycle (TCA cycle, Krebs cycle) (module M00009, complete in this genome)
1) Acetyl-CoA + Oxaloacetate <=> Citrate. Citrate + CoA <=> Acetyl-CoA + H2O + Oxaloacetate (R00351, EC 2.3.3.1, 2.3.3.5). Catalysed by citrate synthase: YBT020_11940; 2-methylcitrate synthase: YBT020_22590.
2) Citrate => Isocitrate. Citrate <=> cis-Aconitate + H2O (R01325, EC 4.2.1.3). Catalysed by aconitate hydratase A / 2-methylisocitrate dehydratase: YBT020_17720. Then: Isocitrate <=> cis-Aconitate + H2O (R01900, EC 4.2.1.3). Catalysed by aconitate hydratase A / 2-methylisocitrate dehydratase: YBT020_17720. Alternatively: Citrate <=> Isocitrate (R01324, EC 4.2.1.3). Catalysed by aconitate hydratase A / 2-methylisocitrate dehydratase: YBT020_17720.
3) Isocitrate => 2-Oxoglutarate. Isocitrate + NADP+ <=> Oxalosuccinate + NADPH + H+ (R01899, EC 1.1.1.42). Catalysed by isocitrate dehydrogenase: YBT020_22585. Then: Oxalosuccinate <=> 2-Oxoglutarate + CO2 (R00268, EC 1.1.1.42). Catalysed by isocitrate dehydrogenase: YBT020_22585. Alternatively: Isocitrate + NADP+ <=> 2-Oxoglutarate + CO2 + NADPH + H+ (R00267, EC 1.1.1.42). Catalysed by isocitrate dehydrogenase: YBT020_22585.
4) 2-Oxoglutarate + Enzyme N6-(lipoyl)lysine => [Dihydrolipoyllysine-residue succinyltransferase] S-succinyldihydrolipoyllysine. 2-Oxoglutarate + Thiamin diphosphate <=> 3-Carboxy-1-hydroxypropyl-ThPP + CO2 (R00621, EC 1.2.4.2). Catalysed by 2-oxoglutarate dehydrogenase E1 component: sucA (YBT020_06950). Then: 3-Carboxy-1-hydroxypropyl-ThPP + Enzyme N6-(lipoyl)lysine <=> [Dihydrolipoyllysine-residue succinyltransferase] S-succinyldihydrolipoyllysine + Thiamin diphosphate (R03316, EC 1.2.4.2). Catalysed by 2-oxoglutarate dehydrogenase E1 component: sucA. Alternatively: 2-Oxoglutarate + Enzyme N6-(lipoyl)lysine <=> [Dihydrolipoyllysine-residue succinyltransferase] S-succinyldihydrolipoyllysine + CO2 (R01700, EC 1.2.4.2). Catalysed by 2-oxoglutarate dehydrogenase E1 component: sucA.
5) [Dihydrolipoyllysine-residue succinyltransferase] S-succinyldihydrolipoyllysine => Succinyl-CoA + Enzyme N6-(dihydrolipoyl)lysine. Succinyl-CoA + Enzyme N6-(dihydrolipoyl)lysine <=> CoA + [Dihydrolipoyllysine-residue succinyltransferase] S-succinyldihydrolipoyllysine (R02570, EC 2.3.1.61). Catalysed by 2-oxoglutarate dehydrogenase E2 component (dihydrolipoamide succinyltransferase): YBT020_06945.
6) Enzyme N6-(dihydrolipoyl)lysine => Enzyme N6-(lipoyl)lysine. Enzyme N6-(dihydrolipoyl)lysine + NAD+ <=> Enzyme N6-(lipoyl)lysine + NADH + H+ (R07618, EC 1.8.1.4). Catalysed by dihydrolipoyl dehydrogenase: acoL (YBT020_13840), YBT020_19510, YBT020_20510.
  Alternative to steps 4-5: 2-Oxoglutarate <=> Succinyl-CoA. 2 Reduced ferredoxin + Succinyl-CoA + CO2 + 2 H+ <=> 2 Oxidized ferredoxin + 2-Oxoglutarate + CoA (R01197, EC 1.2.7.11, 1.2.7.3). Catalysed by 2-oxoglutarate/2-oxoacid ferredoxin oxidoreductase subunit alpha: YBT020_18500; 2-oxoglutarate/2-oxoacid ferredoxin oxidoreductase subunit beta: YBT020_18495.
7) Succinyl-CoA <=> Succinate. ATP + Succinate + CoA <=> ADP + Orthophosphate + Succinyl-CoA (R00405, EC 6.2.1.5). Catalysed by succinyl-CoA synthetase alpha subunit: YBT020_18820; succinyl-CoA synthetase beta subunit: sucC (YBT020_18825). Alternatively: Succinyl-CoA + Acetate <=> Acetyl-CoA + Succinate (R10343, EC 2.8.3.18). Catalysed by succinyl-CoA:acetate CoA-transferase: YBT020_09730.
8) Succinate <=> Fumarate. Quinone + Succinate <=> Hydroquinone + Fumarate (R02164, EC 1.3.5.1). Catalysed by succinate dehydrogenase flavoprotein subunit: sdhA (YBT020_22205); succinate dehydrogenase iron-sulfur subunit: sdhB (YBT020_22200); succinate dehydrogenase cytochrome b subunit: YBT020_22210.
9) Fumarate <=> (S)-Malate. (S)-Malate <=> Fumarate + H2O (R01082, EC 4.2.1.2). Catalysed by fumarate hydratase, class I: YBT020_02670; fumarate hydratase, class II: fumC (YBT020_09240).
10) (S)-Malate => Oxaloacetate. (S)-Malate + NAD+ <=> Oxaloacetate + NADH + H+ (R00342, EC 1.1.1.37). Catalysed by malate dehydrogenase: YBT020_22580. Alternatively: (S)-Malate + Quinone <=> Oxaloacetate + Hydroquinone (R00361, EC 1.1.5.4). Catalysed by malate dehydrogenase (quinone): YBT020_14805.

## Methylcitrate cycle (module M00982, complete in this genome)
1) Oxaloacetate + Propanoyl-CoA <=> 2-Methylcitrate. 2-Methylcitrate + CoA <=> Propanoyl-CoA + Oxaloacetate + H2O (R00931, EC 2.3.3.5). Catalysed by 2-methylcitrate synthase: YBT020_22590.
2) 2-Methylcitrate => 2-Methyl-trans-aconitate. Reaction R11263. No gene is listed for this step.
3) 2-Methyl-trans-aconitate => (Z)-But-2-ene-1,2,3-tricarboxylate. Reaction R11264. No gene is listed for this step.
  Alternative to steps 2-3: 2-Methylcitrate => (Z)-But-2-ene-1,2,3-tricarboxylate. 2-Methylcitrate <=> (Z)-But-2-ene-1,2,3-tricarboxylate + H2O (R04424, EC 4.2.1.79). Catalysed by 2-methylcitrate dehydratase: prpD (YBT020_11945).
4) (Z)-But-2-ene-1,2,3-tricarboxylate <=> (2S,3R)-3-Hydroxybutane-1,2,3-tricarboxylate. (2S,3R)-3-Hydroxybutane-1,2,3-tricarboxylate <=> (Z)-But-2-ene-1,2,3-tricarboxylate + H2O (R04425, EC 4.2.1.99). Catalysed by aconitate hydratase A / 2-methylisocitrate dehydratase: YBT020_17720.
5) (2S,3R)-3-Hydroxybutane-1,2,3-tricarboxylate <=> Succinate. (2S,3R)-3-Hydroxybutane-1,2,3-tricarboxylate <=> Pyruvate + Succinate (R00409, EC 4.1.3.30). Catalysed by isocitrate/methylisocitrate lyase: YBT020_06290; methylisocitrate lyase: YBT020_11950.
6) Succinate <=> Fumarate. Reaction R02164 (sdhA, sdhB, YBT020_22210), as in step 8 of module M00009.
7) Fumarate <=> (S)-Malate. Reaction R01082 (YBT020_02670, fumC), as in step 9 of module M00009.
8) (S)-Malate => Oxaloacetate. Reaction R00342 (YBT020_22580), as in step 10 of module M00009. Alternatively: Reaction R00361 (YBT020_14805), as in step 10 of module M00009.

## Glyoxylate cycle (module M00012, complete in this genome)
1) Acetyl-CoA + Oxaloacetate <=> Citrate. Reaction R00351 (YBT020_11940, YBT020_22590), as in step 1 of module M00009.
2) Citrate => cis-Aconitate. Reaction R01325 (YBT020_17720), as in step 2 of module M00009.
3) cis-Aconitate => Isocitrate. Reaction R01900 (YBT020_17720), as in step 2 of module M00009.
4) Isocitrate => Glyoxylate. Isocitrate <=> Succinate + Glyoxylate (R00479, EC 4.1.3.1). Catalysed by isocitrate/methylisocitrate lyase: YBT020_06290.
5) Acetyl-CoA + Glyoxylate <=> (S)-Malate. (S)-Malate + CoA <=> Acetyl-CoA + H2O + Glyoxylate (R00472, EC 2.3.3.9). Catalysed by malate synthase: YBT020_06285.
6) (S)-Malate <=> Oxaloacetate. Reaction R00342 (YBT020_22580), as in step 10 of module M00009.

## Glycine cleavage system (module M00621, complete in this genome)
1) Glycine + Lipoylprotein <=> [Protein]-S8-aminomethyldihydrolipoyllysine + CO2 (R03425, EC 1.4.4.2). Catalysed by glycine cleavage system P protein (glycine dehydrogenase) subunit 1: YBT020_20850; glycine cleavage system P protein (glycine dehydrogenase) subunit 2: YBT020_20845.
2) [Protein]-S8-aminomethyldihydrolipoyllysine + Tetrahydrofolate <=> Dihydrolipoylprotein + 5,10-Methylenetetrahydrofolate + Ammonia (R04125, EC 2.1.2.10). Catalysed by glycine cleavage system T protein (aminomethyltransferase): gcvT (YBT020_20855).
3) Dihydrolipoylprotein => Lipoylprotein. Dihydrolipoylprotein + NAD+ <=> Lipoylprotein + NADH + H+ (R03815, EC 1.8.1.4). Catalysed by dihydrolipoyl dehydrogenase: acoL, YBT020_19510, YBT020_20510.
4) From the substrate of step 2: Glycine + Tetrahydrofolate => Ammonia + 5,10-Methylenetetrahydrofolate. Glycine + Tetrahydrofolate + NAD+ <=> 5,10-Methylenetetrahydrofolate + Ammonia + CO2 + NADH + H+ (R01221, EC 1.4.1.27). Catalysed by glycine cleavage system P protein (glycine dehydrogenase) subunit 1: YBT020_20850; glycine cleavage system P protein (glycine dehydrogenase) subunit 2: YBT020_20845; dihydrolipoyl dehydrogenase: acoL, YBT020_19510, YBT020_20510; glycine cleavage system T protein (aminomethyltransferase): gcvT; glycine cleavage system H protein: YBT020_24780.

## Cysteine biosynthesis, serine => cysteine (module M00021, complete in this genome)
1) L-Serine => O-Acetyl-L-serine. L-Serine + Acetyl-CoA <=> O-Acetyl-L-serine + CoA (R00586, EC 2.3.1.30). Catalysed by serine O-acetyltransferase: YBT020_00425.
2) O-Acetyl-L-serine + Hydrogen sulfide => L-Cysteine. O-Acetyl-L-serine + Hydrogen sulfide <=> L-Cysteine + Acetate (R00897, EC 2.5.1.47). Catalysed by cysteine synthase: YBT020_00325, YBT020_09590.

## Phosphate acetyltransferase-acetate kinase pathway, acetyl-CoA => acetate (module M00579, complete in this genome)
1) Acetyl-CoA <=> Acetyl phosphate. Acetyl-CoA + Orthophosphate <=> CoA + Acetyl phosphate (R00230, EC 2.3.1.8). Catalysed by phosphate acetyltransferase: eutD (YBT020_26865).
2) Acetyl phosphate <=> Acetate. ATP + Acetate <=> ADP + Acetyl phosphate (R00315, EC 2.7.2.1). Catalysed by acetate kinase: YBT020_22815.

## Reductive pentose phosphate cycle (Calvin cycle) (module M00165, partly present)
1) CO2 + D-Ribulose 1,5-bisphosphate => 3-Phospho-D-glycerate. Reaction R00024. No gene is listed for this step.
2) 3-Phospho-D-glycerate <=> 3-Phospho-D-glyceroyl phosphate. Reaction R01512 (pgk), as in step 7 of module M00001.
3) 3-Phospho-D-glyceroyl phosphate <=> D-Glyceraldehyde 3-phosphate. Reaction R01061 (YBT020_25375, YBT020_22535), as in step 6 of module M00001. Alternatively: Reaction R01063 (YBT020_22535), as in step 6 of module M00001.
4) D-Glyceraldehyde 3-phosphate <=> Glycerone phosphate. Reaction R01015 (tpiA), as in step 5 of module M00001.
5) D-Glyceraldehyde 3-phosphate + Glycerone phosphate <=> D-Fructose 1,6-bisphosphate. Reaction R01068 (YBT020_26615), as in step 4 of module M00001.
6) D-Fructose 1,6-bisphosphate => D-Fructose 6-phosphate. D-Fructose 1,6-bisphosphate + H2O <=> D-Fructose 6-phosphate + Orthophosphate (R00762, EC 3.1.3.11). Catalysed by fructose-1,6-bisphosphatase II: YBT020_24620, glpX (YBT020_26600).
7) D-Fructose 6-phosphate + D-Glyceraldehyde 3-phosphate <=> D-Erythrose 4-phosphate + D-Xylulose 5-phosphate. Reaction R01067 (YBT020_16665, YBT020_18070), as in step 8 of module M00004.
8) D-Erythrose 4-phosphate + Glycerone phosphate => Sedoheptulose 1,7-bisphosphate. Sedoheptulose 1,7-bisphosphate <=> Glycerone phosphate + D-Erythrose 4-phosphate (R01829, EC 4.1.2.13). Catalysed by fructose-bisphosphate aldolase, class II: YBT020_26615.
9) From the product of step 7: D-Erythrose 4-phosphate + D-Fructose 6-phosphate <=> Sedoheptulose 7-phosphate + D-Glyceraldehyde 3-phosphate. Reaction R08575 (YBT020_03620, YBT020_16655), as in step 7 of module M00004.
10) From the product of step 8: Sedoheptulose 1,7-bisphosphate => Sedoheptulose 7-phosphate. Reaction R01845. No gene is listed for this step.
11) Sedoheptulose 7-phosphate + D-Glyceraldehyde 3-phosphate <=> D-Ribose 5-phosphate + D-Xylulose 5-phosphate. Reaction R01641 (YBT020_16665, YBT020_18070), as in step 6 of module M00004.
12) D-Ribose 5-phosphate <=> D-Ribulose 5-phosphate. Reaction R01056 (YBT020_13940, YBT020_26515), as in step 5 of module M00004.
13) From the product of step 11: D-Xylulose 5-phosphate <=> D-Ribulose 5-phosphate. Reaction R01529 (YBT020_18950), as in step 4 of module M00004.
14) D-Ribulose 5-phosphate => D-Ribulose 1,5-bisphosphate. Reaction R01523. No gene is listed for this step.

## Reductive citrate cycle (Arnon-Buchanan cycle) (module M00173, partly present)
1) Acetyl-CoA <=> Pyruvate. 2 Reduced ferredoxin + Acetyl-CoA + CO2 + 2 H+ <=> 2 Oxidized ferredoxin + Pyruvate + CoA (R01196, EC 1.2.7.11). Catalysed by 2-oxoglutarate/2-oxoacid ferredoxin oxidoreductase subunit alpha: YBT020_18500; 2-oxoglutarate/2-oxoacid ferredoxin oxidoreductase subunit beta: YBT020_18495.
2) Pyruvate => Phosphoenolpyruvate. Reaction R00199 or R00206. No gene is listed for this step.
3) Phosphoenolpyruvate => Oxaloacetate. Reaction R00345. No gene is listed for this step.
  Alternative to steps 2-3: Pyruvate => Oxaloacetate. ATP + Pyruvate + HCO3- <=> ADP + Orthophosphate + Oxaloacetate (R00344, EC 6.4.1.1). Catalysed by pyruvate carboxylase: YBT020_19395.
4) Oxaloacetate <=> (S)-Malate. Reaction R00342 (YBT020_22580), as in step 10 of module M00009.
5) (S)-Malate <=> Fumarate. Reaction R01082 (YBT020_02670, fumC), as in step 9 of module M00009.
6) Fumarate <=> Succinate. Reaction R02164 (sdhA, sdhB, YBT020_22210), as in step 8 of module M00009.
7) Succinate <=> Succinyl-CoA. Reaction R00405 (YBT020_18820, sucC), as in step 7 of module M00009.
8) Succinyl-CoA <=> 2-Oxoglutarate. Reaction R01197 (YBT020_18500, YBT020_18495), as in the alternative to steps 4-5 of module M00009.
9) 2-Oxoglutarate <=> Isocitrate. Reaction R00267 (YBT020_22585), as in step 3 of module M00009.
10) Isocitrate => cis-Aconitate. Reaction R01900 (YBT020_17720), as in step 2 of module M00009.
11) cis-Aconitate => Citrate. Reaction R01325 (YBT020_17720), as in step 2 of module M00009.
12) Citrate => (3S)-Citryl-CoA. Reaction R01322. No gene is listed for this step.
13) (3S)-Citryl-CoA => Oxaloacetate + Acetyl-CoA. Reaction R00354. No gene is listed for this step.

## Serine biosynthesis, glycerate-3P => serine (module M00020, partly present)
1) 3-Phospho-D-glycerate => 3-Phosphonooxypyruvate. 3-Phospho-D-glycerate + NAD+ <=> 3-Phosphonooxypyruvate + NADH + H+ (R01513, EC 1.1.1.95). Catalysed by D-3-phosphoglycerate dehydrogenase / 2-oxoglutarate reductase: YBT020_16110.
2) 3-Phosphonooxypyruvate => O-Phospho-L-serine. O-Phospho-L-serine + 2-Oxoglutarate <=> 3-Phosphonooxypyruvate + L-Glutamate (R04173, EC 2.6.1.52). Catalysed by phosphoserine aminotransferase: YBT020_16115.
3) O-Phospho-L-serine => L-Serine. Reaction R00582. No gene is listed for this step.

## Further reactions
  Acetyl-CoA => Malonyl-CoA. ATP + Acetyl-CoA + HCO3- <=> ADP + Orthophosphate + Malonyl-CoA (R00742, EC 6.4.1.2). Catalysed by acetyl-CoA carboxylase, biotin carboxylase subunit: YBT020_12695, YBT020_20650; acetyl-CoA carboxylase carboxyl transferase subunit alpha: YBT020_22620; acetyl-CoA carboxylase carboxyl transferase subunit beta: YBT020_22625; acetyl-CoA carboxylase biotin carboxyl carrier protein: YBT020_12700, YBT020_20655.
  Propanoyl-CoA => (S)-Methylmalonyl-CoA. ATP + Propanoyl-CoA + HCO3- <=> ADP + Orthophosphate + (S)-Methylmalonyl-CoA (R01859, EC 6.4.1.3). Catalysed by propionyl-CoA carboxylase beta subunit: YBT020_25645.
  (S)-Methylmalonyl-CoA => (R)-Methylmalonyl-CoA. (R)-Methylmalonyl-CoA <=> (S)-Methylmalonyl-CoA (R02765, EC 5.1.99.1). Catalysed by methylmalonyl-CoA/ethylmalonyl-CoA epimerase: YBT020_09930, YBT020_25650.
  Crotonoyl-CoA <=> (S)-3-Hydroxybutanoyl-CoA. (S)-3-Hydroxybutanoyl-CoA <=> Crotonoyl-CoA + H2O (R03026, EC 4.2.1.150). Catalysed by short-chain-enoyl-CoA hydratase: YBT020_12710.
  (S)-3-Hydroxybutanoyl-CoA <=> Acetoacetyl-CoA. (S)-3-Hydroxybutanoyl-CoA + NAD+ <=> Acetoacetyl-CoA + NADH + H+ (R01975, EC 1.1.1.35). Catalysed by 3-hydroxyacyl-CoA dehydrogenase: YBT020_24870.
  Acetoacetyl-CoA <=> Acetyl-CoA. 2 Acetyl-CoA <=> CoA + Acetoacetyl-CoA (R00238, EC 2.3.1.9). Catalysed by acetyl-CoA C-acetyltransferase: YBT020_17775, YBT020_19800, YBT020_26660.
  Acetoacetyl-CoA <=> (R)-3-Hydroxybutanoyl-CoA. (R)-3-Hydroxybutanoyl-CoA + NADP+ <=> Acetoacetyl-CoA + NADPH + H+ (R01977, EC 1.1.1.36). Catalysed by acetoacetyl-CoA reductase: YBT020_07230.
  (R)-3-Hydroxybutanoyl-CoA <=> Crotonoyl-CoA. (R)-3-Hydroxybutanoyl-CoA <=> Crotonoyl-CoA + H2O (R03027, EC 4.2.1.55). Catalysed by 3-hydroxybutyryl-CoA dehydratase: YBT020_07210, YBT020_10015.
  (2S)-Ethylmalonyl-CoA <=> (2R)-Ethylmalonyl-CoA (R09979, EC 5.1.99.1). Catalysed by methylmalonyl-CoA/ethylmalonyl-CoA epimerase: YBT020_09930, YBT020_25650.
  Hydrogen peroxide => Oxygen. 2 Hydrogen peroxide <=> Oxygen + 2 H2O (R00009, EC 1.11.1.6). Catalysed by catalase: YBT020_04520, YBT020_06435, YBT020_15050.
  Glycine => L-Serine. 5,10-Methylenetetrahydrofolate + Glycine + H2O <=> Tetrahydrofolate + L-Serine (R00945, EC 2.1.2.1). Catalysed by glycine hydroxymethyltransferase: glyA (YBT020_26505).
  (S)-Malate <=> Pyruvate. (S)-Malate + NAD+ <=> Pyruvate + CO2 + NADH + H+ (R00214, EC 1.1.1.38). Catalysed by malate dehydrogenase (oxaloacetate-decarboxylating): YBT020_03145, YBT020_09420, YBT020_22635.
  Acetate => Acetyl-CoA. ATP + Acetate + CoA <=> AMP + Diphosphate + Acetyl-CoA (R00235, EC 6.2.1.1). Catalysed by acetyl-CoA synthetase: YBT020_12720, YBT020_22855, YBT020_22950.
  Formate + Tetrahydrofolate => 10-Formyltetrahydrofolate. Tetrahydrofolate + Formate + ATP <=> ADP + Orthophosphate + 10-Formyltetrahydrofolate (R00943, EC 6.3.4.3). Catalysed by formate--tetrahydrofolate ligase: YBT020_10895.
  10-Formyltetrahydrofolate => 5,10-Methenyltetrahydrofolate. 5,10-Methenyltetrahydrofolate + H2O <=> 10-Formyltetrahydrofolate + H+ (R01655, EC 3.5.4.9). Catalysed by methylenetetrahydrofolate dehydrogenase (NADP+) / methenyltetrahydrofolate cyclohydrolase: YBT020_20635.
  5,10-Methenyltetrahydrofolate => 5,10-Methylenetetrahydrofolate. 5,10-Methylenetetrahydrofolate + NADP+ <=> 5,10-Methenyltetrahydrofolate + NADPH (R01220, EC 1.5.1.5). Catalysed by methylenetetrahydrofolate dehydrogenase (NADP+) / methenyltetrahydrofolate cyclohydrolase: YBT020_20635.
  Propanoyl-CoA => Propenoyl-CoA. Electron-transferring flavoprotein + Propanoyl-CoA <=> Reduced electron-transferring flavoprotein + Propenoyl-CoA (R04432, EC 1.3.8.1). Catalysed by butyryl-CoA dehydrogenase: YBT020_26645.
  3-Oxopropanoate => Acetyl-CoA. 3-Oxopropanoate + CoA + NAD+ <=> Acetyl-CoA + CO2 + NADH + H+ (R00705, EC 1.2.1.18, 1.2.1.27). Catalysed by malonate-semialdehyde dehydrogenase (acetylating) / methylmalonate-semialdehyde dehydrogenase: YBT020_11965.
  3-Oxopropanoate => Acetyl-CoA. 3-Oxopropanoate + CoA + NADP+ <=> Acetyl-CoA + CO2 + NADPH + H+ (R00706, EC 1.2.1.18). Catalysed by malonate-semialdehyde dehydrogenase (acetylating) / methylmalonate-semialdehyde dehydrogenase: YBT020_11965.
  2-Dehydro-3-deoxy-D-gluconate => 2-Dehydro-3-deoxy-6-phospho-D-gluconate. ATP + 2-Dehydro-3-deoxy-D-gluconate <=> ADP + 2-Dehydro-3-deoxy-6-phospho-D-gluconate (R01541, EC 2.7.1.45). Catalysed by 2-dehydro-3-deoxygluconokinase: YBT020_23895.
  Oxaloacetate => Phosphoenolpyruvate. ATP + Oxaloacetate <=> ADP + Phosphoenolpyruvate + CO2 (R00341, EC 4.1.1.49). Catalysed by phosphoenolpyruvate carboxykinase (ATP): YBT020_23495.
  D-Ribose 5-phosphate <=> 5-Phospho-alpha-D-ribose 1-diphosphate. ATP + D-Ribose 5-phosphate <=> AMP + 5-Phospho-alpha-D-ribose 1-diphosphate (R01049, EC 2.7.6.1). Catalysed by ribose-phosphate pyrophosphokinase: YBT020_00235.
  Pyruvate => Acetyl-CoA. Pyruvate + CoA + NAD+ <=> Acetyl-CoA + CO2 + NADH + H+ (R00209, EC 1.2.1.104). Catalysed by pyruvate dehydrogenase E1 component subunit alpha: YBT020_19525; pyruvate dehydrogenase E1 component subunit beta: YBT020_19520; dihydrolipoyl dehydrogenase: acoL, YBT020_19510, YBT020_20510; pyruvate dehydrogenase E2 component (dihydrolipoyllysine-residue acetyltransferase): YBT020_13845, YBT020_19515.
  Butanoyl-CoA => Crotonoyl-CoA. Butanoyl-CoA + FAD <=> FADH2 + Crotonoyl-CoA (R01175, EC 1.3.8.1). Catalysed by butyryl-CoA dehydrogenase: YBT020_26645.
  (S)-3-Hydroxybutanoyl-CoA <=> Acetoacetyl-CoA. (S)-3-Hydroxybutanoyl-CoA + NADP+ <=> Acetoacetyl-CoA + NADPH + H+ (R01976, EC 1.1.1.157). Catalysed by 3-hydroxybutyryl-CoA dehydrogenase: YBT020_26655.
  D-Glyceraldehyde 3-phosphate => 3-Phospho-D-glycerate. D-Glyceraldehyde 3-phosphate + NADP+ + H2O <=> 3-Phospho-D-glycerate + NADPH + H+ (R01058, EC 1.2.1.9). Catalysed by glyceraldehyde-3-phosphate dehydrogenase (NADP+): YBT020_04545.
  2-Oxoglutarate => Succinyl-CoA. 2-Oxoglutarate + CoA + NAD+ <=> Succinyl-CoA + CO2 + NADH + H+ (R08549, EC 1.2.1.105). Catalysed by 2-oxoglutarate dehydrogenase E1 component: sucA; dihydrolipoyl dehydrogenase: acoL, YBT020_19510, YBT020_20510; 2-oxoglutarate dehydrogenase E2 component (dihydrolipoamide succinyltransferase): YBT020_06945.
  alpha-D-Glucose 6-phosphate <=> beta-D-Fructose 6-phosphate (R02740, EC 5.3.1.9). Catalysed by glucose-6-phosphate isomerase: pgi.
  L-Serine => Ammonia + Pyruvate. L-Serine <=> Pyruvate + Ammonia (R00220, EC 4.3.1.17, 4.3.1.19). Catalysed by L-serine dehydratase: YBT020_20380, YBT020_20385; threonine dehydratase: YBT020_09680, YBT020_12495.
  Formate => CO2. Formate + NAD+ <=> H+ + CO2 + NADH (R00519, EC 1.17.1.9). Catalysed by formate dehydrogenase major subunit: YBT020_03215, YBT020_17500.
  D-Gluconic acid => 6-Phospho-D-gluconate. ATP + D-Gluconic acid <=> ADP + 6-Phospho-D-gluconate (R01737, EC 2.7.1.12). Catalysed by gluconokinase: YBT020_00810, YBT020_16645.
  Formaldehyde => Formate. S-(Hydroxymethyl)glutathione + NAD+ <=> S-Formylglutathione + NADH + H+ (R06983, EC 1.1.1.284). Catalysed by S-(hydroxymethyl)glutathione dehydrogenase / alcohol dehydrogenase: YBT020_15475.
  Formamide => Formate + Ammonia. Formamide + H2O <=> Formate + Ammonia (R00524, EC 3.5.1.49). Catalysed by formamidase: amiF (YBT020_19355).
  Links beta-D-Glucose and D-Glucono-1,5-lactone. beta-D-Glucose + NAD+ <=> D-Glucono-1,5-lactone + NADH + H+ (R01520, EC 1.1.1.47). Catalysed by glucose 1-dehydrogenase: YBT020_23225.
  Links beta-D-Glucose and D-Glucono-1,5-lactone. beta-D-Glucose + NADP+ <=> D-Glucono-1,5-lactone + NADPH + H+ (R01521, EC 1.1.1.47). Catalysed by glucose 1-dehydrogenase: YBT020_23225.

## Modules complete in this genome
  Cysteine biosynthesis, serine => cysteine (M00021)
  Citrate cycle, first carbon oxidation, oxaloacetate => 2-oxoglutarate (M00010)
  Citrate cycle, second carbon oxidation, 2-oxoglutarate => oxaloacetate (M00011)
  Glyoxylate cycle (M00012)
  Glycolysis, core module involving three-carbon compounds (M00002)
  Pentose phosphate pathway (Pentose phosphate cycle) (M00004)
  PRPP biosynthesis, ribose-5P => PRPP (M00005)
  Pentose phosphate pathway, oxidative phase, glucose-6P => ribulose-5P (M00006)
  Glycolysis (Embden-Meyerhof pathway), glucose => pyruvate (M00001)
  Pentose phosphate pathway, non-oxidative phase, fructose-6P => ribose-5P (M00007)
  Citrate cycle (TCA cycle, Krebs cycle) (M00009)
  Glycine cleavage system (M00621)
  Phosphate acetyltransferase-acetate kinase pathway, acetyl-CoA => acetate (M00579)
  Pyruvate oxidation, pyruvate => acetyl-CoA (M00307)
  Methylcitrate cycle (M00982)
